Tyrosine metabolism in Clostridium hathewayi WAL 18680
Subsystem of AGORA2 Clostridium hathewayi WAL 18680, a genome-scale metabolic model of Clostridium hathewayi WAL 18680, version 2.01. It holds 5 reactions and 36 genes.

1. 3, 4-Dihydroxyphenylethyleneglycol:NAD+ Oxidoreductase (34DHOXPEGOX), EC 1.1.1.1
   3,4-Dihydroxymandelaldehyde + H+ + NADH <-> 3,4-Dihydroxyphenylethyleneglycol + NAD+  (cytosol)
   Genes: WP_006780038.1 or WP_006782341.1 or HMPREF9473_RS00800 or WP_006782377.1 or HMPREF9473_RS10270 or WP_006779407.1 or HMPREF9473_RS07150

2. prephenate dehydrogenase (PPND), EC 1.3.1.12
   NAD+ + Prephenate -> 3-(4-hydroxyphenyl)pyruvate + CO2 + NADH  (cytosol)
   Genes: WP_006779691.1 or HMPREF9473_RS08585

3. Tyrosine Transaminase (TYRTA), EC 2.6.1.1, 2.6.1.5, 2.6.1.57, 2.6.1.9
   2-Oxoglutarate + L-tyrosine <-> 3-(4-hydroxyphenyl)pyruvate + L-glutamate  (cytosol)
   Genes: (WP_006782440.1 or WP_006778634.1 or HMPREF9473_RS20705 or HMPREF9473_RS13760 or HMPREF9473_RS09975 or HMPREF9473_RS03260 or HMPREF9473_RS23410 or WP_006779976.1) or HMPREF9473_RS09975 or (unknown gene and HMPREF9473_RS09980)

4. PrephenateNADP+ oxidoreductase(decarboxylating) (PPND2), EC 1.3.1.13
   NADP+ + Prephenate -> 3-(4-hydroxyphenyl)pyruvate + CO2 + NADPH  (cytosol)
   Genes: HMPREF9473_RS08585 or WP_006779691.1

5. ATP:[protein]-L-tyrosine O-phosphotransferase (receptor-type) (PTPT)
   ATP + H+ + Protein tyrosine <-> Protein Tyrosine Phosphate + ADP  (cytosol)
   Genes: WP_006778916.1 or WP_006781775.1 or WP_006778968.1 or WP_006778911.1 or WP_006782103.1 or WP_006779203.1 or WP_006782807.1 or WP_006780975.1 or WP_006783018.1 or WP_006781945.1 or WP_006782132.1 or WP_006781761.1 or WP_006771602.1 or WP_006778144.1 or WP_006781786.1 or WP_006781036.1 or WP_006781308.1 or WP_006781577.1

Genes: WP_006780038.1, WP_006782341.1, HMPREF9473_RS00800, WP_006782377.1, HMPREF9473_RS10270, WP_006779407.1, HMPREF9473_RS07150, WP_006779691.1, HMPREF9473_RS08585, WP_006778916.1, WP_006781775.1, WP_006778968.1, WP_006778911.1, WP_006782103.1, WP_006779203.1, WP_006782807.1, WP_006780975.1, WP_006783018.1, WP_006781945.1, WP_006782132.1, WP_006781761.1, WP_006771602.1, WP_006778144.1, WP_006781786.1, WP_006781036.1, WP_006781308.1, WP_006781577.1, WP_006782440.1, WP_006778634.1, HMPREF9473_RS20705, HMPREF9473_RS13760, HMPREF9473_RS09975, HMPREF9473_RS03260, HMPREF9473_RS23410, WP_006779976.1, HMPREF9473_RS09980